ecHuman-integrated (HanhanXioyoge/ECOMAP): Transport (part 31 of 39)
Organism: Homo sapiens
8982 reactions and 651 genes.
The model file names no subsystems; reactions are grouped by the subsystem or pathway that their identifiers have in BiGG, VMH, KEGG or MetaCyc, so a group may be only a fragment of its pathway.

7187. MAR09602
   beta-alanine [extracellular] + 2 chloride [extracellular] + 3 Na+ [extracellular] → beta-alanine [cytosol] + 2 chloride [cytosol] + 3 Na+ [cytosol]
   Genes: SLC6A12

7188. Biotin Reversible Transport via Proton Symport, Mitochondria, EC 3.5.1.12
   biotin [cytosol] + H+ [cytosol] → biotin [mitochondria] + H+ [mitochondria]
   Genes: SLC16A1

7189. Biotin Reversible Transport via Proton Symport, Mitochondria (reversible), EC 3.5.1.12
   biotin [mitochondria] + H+ [mitochondria] → biotin [cytosol] + H+ [cytosol]
   Genes: SLC16A1

7190. Release of Biotin Across the Basolatral Membrane
   biotin [cytosol] → biotin [extracellular]

7191. Biotin Uptake (Antiport)
   biotin [extracellular] + H+ [cytosol] → biotin [cytosol] + H+ [extracellular]
   Genes: SLC19A3

7192. MAR07665
   biotin [cytosol] ⇌ biotin [nucleus]

7193. MAR07666
   biotin [extracellular] + H+ [extracellular] → biotin [cytosol] + H+ [cytosol]
   Genes: SLC16A1

7194. MAR09609
   biotin [extracellular] + 2 Na+ [extracellular] → biotin [cytosol] + 2 Na+ [cytosol]
   Genes: SLC5A6

7195. Ca ATPase, EC 3.6.3.6
   ATP [cytosol] + Ca2+ [cytosol] + H2O [cytosol] → ADP [cytosol] + Ca2+ [extracellular] + H+ [extracellular] + Pi [cytosol]
   Genes: ATP2B4

7196. Na+/Ca2+-NH4+ Antiport
   Ca2+ [extracellular] + 4 Na+ [cytosol] + NH4+ [extracellular] → Ca2+ [cytosol] + 4 Na+ [extracellular] + NH4+ [cytosol]
   Genes: SLC24A1

7197. Ca ATPase, EC 3.6.3.6
   ATP [cytosol] + Ca2+ [cytosol] + H2O [cytosol] → ADP [cytosol] + Ca2+ [extracellular] + H+ [extracellular] + Pi [cytosol]
   Genes: ATP2B3

7198. Na+/Ca2+-NH4+ Antiport
   Ca2+ [extracellular] + 4 Na+ [cytosol] + NH4+ [extracellular] → Ca2+ [cytosol] + 4 Na+ [extracellular] + NH4+ [cytosol]
   Genes: SLC24A2

7199. Ca ATPase, EC 3.6.3.6
   ATP [cytosol] + Ca2+ [cytosol] + H2O [cytosol] → ADP [cytosol] + Ca2+ [extracellular] + H+ [extracellular] + Pi [cytosol]
   Genes: ATP2B1

7200. Transport of Homocarnosine (reversible)
   Ca2+ [extracellular] + H+ [cytosol] + homocarnosine [extracellular] → Ca2+ [cytosol] + H+ [extracellular] + homocarnosine [cytosol]

7201. Ca ATPase, EC 3.6.3.6
   ATP [cytosol] + Ca2+ [cytosol] + H2O [cytosol] → ADP [cytosol] + Ca2+ [extracellular] + H+ [extracellular] + Pi [cytosol]
   Genes: ATP2B2

7202. Calcium (Ca+2) Transport via Diffusion (Extracellular to Cytosol)
   Ca2+ [extracellular] ⇌ Ca2+ [cytosol]

7203. Na+/Ca2+-NH4+ Antiport (reversible)
   Ca2+ [cytosol] + 4 Na+ [extracellular] + NH4+ [cytosol] → Ca2+ [extracellular] + 4 Na+ [cytosol] + NH4+ [extracellular]
   Genes: SLC24A1

7204. Na+/Ca2+-NH4+ Antiport (reversible)
   Ca2+ [cytosol] + 4 Na+ [extracellular] + NH4+ [cytosol] → Ca2+ [extracellular] + 4 Na+ [cytosol] + NH4+ [extracellular]
   Genes: SLC24A2

7205. MAR07629_EXP_1, EC 3.6.3.8
   ATP [cytosol] + 2 Ca2+ [cytosol] + H2O [cytosol] → ADP [cytosol] + 2 Ca2+ [extracellular] + H+ [cytosol] + Pi [cytosol]
   Genes: ATP2C1

7206. MAR07629_EXP_2, EC 3.6.3.8
   ATP [cytosol] + 2 Ca2+ [cytosol] + H2O [cytosol] → ADP [cytosol] + 2 Ca2+ [extracellular] + H+ [cytosol] + Pi [cytosol]
   Genes: ATP2B4

7207. MAR07629_EXP_3, EC 3.6.3.8
   ATP [cytosol] + 2 Ca2+ [cytosol] + H2O [cytosol] → ADP [cytosol] + 2 Ca2+ [extracellular] + H+ [cytosol] + Pi [cytosol]
   Genes: ATP2C2

7208. MAR07629_EXP_4, EC 3.6.3.8
   ATP [cytosol] + 2 Ca2+ [cytosol] + H2O [cytosol] → ADP [cytosol] + 2 Ca2+ [extracellular] + H+ [cytosol] + Pi [cytosol]
   Genes: ATP2B3

7209. MAR07629_EXP_5, EC 3.6.3.8
   ATP [cytosol] + 2 Ca2+ [cytosol] + H2O [cytosol] → ADP [cytosol] + 2 Ca2+ [extracellular] + H+ [cytosol] + Pi [cytosol]
   Genes: ATP2B1

7210. MAR07629_EXP_6, EC 3.6.3.8
   ATP [cytosol] + 2 Ca2+ [cytosol] + H2O [cytosol] → ADP [cytosol] + 2 Ca2+ [extracellular] + H+ [cytosol] + Pi [cytosol]
   Genes: ATP2A3

7211. MAR07629_EXP_7, EC 3.6.3.8
   ATP [cytosol] + 2 Ca2+ [cytosol] + H2O [cytosol] → ADP [cytosol] + 2 Ca2+ [extracellular] + H+ [cytosol] + Pi [cytosol]
   Genes: ATP2B2

7212. MAR07629_EXP_8, EC 3.6.3.8
   ATP [cytosol] + 2 Ca2+ [cytosol] + H2O [cytosol] → ADP [cytosol] + 2 Ca2+ [extracellular] + H+ [cytosol] + Pi [cytosol]
   Genes: ATP2A2

7213. MAR07629_EXP_9, EC 3.6.3.8
   ATP [cytosol] + 2 Ca2+ [cytosol] + H2O [cytosol] → ADP [cytosol] + 2 Ca2+ [extracellular] + H+ [cytosol] + Pi [cytosol]
   Genes: ATP2A1

7214. MAR07630_EXP_1
   Ca2+ [cytosol] + 3 Na+ [extracellular] → Ca2+ [extracellular] + 3 Na+ [cytosol]
   Genes: SLC8A3

7215. MAR07630_EXP_2
   Ca2+ [cytosol] + 3 Na+ [extracellular] → Ca2+ [extracellular] + 3 Na+ [cytosol]
   Genes: SLC8A2

7216. MAR07630_EXP_3
   Ca2+ [cytosol] + 3 Na+ [extracellular] → Ca2+ [extracellular] + 3 Na+ [cytosol]
   Genes: SLC8A1

7217. MAR07631_EXP_1
   Ca2+ [cytosol] + K+ [cytosol] + 4 Na+ [extracellular] → Ca2+ [extracellular] + K+ [extracellular] + 4 Na+ [cytosol]
   Genes: SLC24A1

7218. MAR07631_EXP_2
   Ca2+ [cytosol] + K+ [cytosol] + 4 Na+ [extracellular] → Ca2+ [extracellular] + K+ [extracellular] + 4 Na+ [cytosol]
   Genes: SLC24A4

7219. MAR07631_EXP_3
   Ca2+ [cytosol] + K+ [cytosol] + 4 Na+ [extracellular] → Ca2+ [extracellular] + K+ [extracellular] + 4 Na+ [cytosol]
   Genes: SLC24A2

7220. MAR07631_EXP_4
   Ca2+ [cytosol] + K+ [cytosol] + 4 Na+ [extracellular] → Ca2+ [extracellular] + K+ [extracellular] + 4 Na+ [cytosol]
   Genes: SLC24A3

7221. MAR07631_EXP_5
   Ca2+ [cytosol] + K+ [cytosol] + 4 Na+ [extracellular] → Ca2+ [extracellular] + K+ [extracellular] + 4 Na+ [cytosol]
   Genes: SLC24A5

7222. MAR07632_EXP_1
   Ca2+ [cytosol] + 4 Na+ [extracellular] + NH3 [cytosol] → Ca2+ [extracellular] + 4 Na+ [cytosol] + NH3 [extracellular]
   Genes: SLC24A1

7223. MAR07632_EXP_2
   Ca2+ [cytosol] + 4 Na+ [extracellular] + NH3 [cytosol] → Ca2+ [extracellular] + 4 Na+ [cytosol] + NH3 [extracellular]
   Genes: SLC24A2

7224. MAR09580
   Ca2+ [cytosol] + 4 Li+ [extracellular] → Ca2+ [extracellular] + 4 Li+ [cytosol]
   Genes: SLC8B1

7225. Transport of Homocarnosine
   Ca2+ [cytosol] + H+ [extracellular] + homocarnosine [cytosol] → Ca2+ [extracellular] + H+ [cytosol] + homocarnosine [extracellular]

7226. Cholesterol Intracellular Transport
   cholesterol [endoplasmic reticulum] ⇌ cholesterol [mitochondria]

7227. MAR01915
   cholesterol [cytosol] ⇌ cholesterol [mitochondria]

7228. MAR05046
   cholesterol [lysosome] ⇌ cholesterol [mitochondria]
   Genes: STARD3

7229. MAR00179
   decanoic acid [extracellular] ⇌ decanoic acid [cytosol]
   Genes: SLC27A6 or FABP3 or SLC27A1 or CD36 or SLC27A3 or FABP2 or FABP1 or FABP7 or FABP5 or SLC27A4 or FABP6 or FABP4 or FABP12 or FABP9

7230. ATP-Binding Cassette (ABC) Tcdb:3.A.1.211.1, EC 1.3.1.27
   ATP [cytosol] + decanoic acid [cytosol] + H2O [cytosol] → ADP [cytosol] + decanoic acid [extracellular] + H+ [cytosol] + Pi [cytosol]
   Genes: ABCA1

7231. Transport of Decanoate (N-C10:0) into the E.R. by Diffusion
   decanoic acid [cytosol] ⇌ decanoic acid [endoplasmic reticulum]

7232. Lipid, Flip-Flop Intracellular Transport, EC 4.1.1.34
   3alpha,7alpha-dihydroxy-5beta-cholestanate [mitochondria] ⇌ 3alpha,7alpha-dihydroxy-5beta-cholestanate [peroxisome]

7233. MAR00444
   glycerol [cytosol] ⇌ glycerol [extracellular]
   Genes: AQP7 or AQP3

7234. Water And Glycerol Transport by Aqp
   glycerol [extracellular] + H2O [extracellular] → glycerol [cytosol] + H2O [cytosol]
   Genes: AQP9

7235. MAR00446
   glycerol [cytosol] ⇌ glycerol [mitochondria]

7236. Water And Glycerol Transport by Aqp (reversible)
   glycerol [cytosol] + H2O [cytosol] → glycerol [extracellular] + H2O [extracellular]
   Genes: AQP9

7237. Water And Glycerol Transport by Aqp
   glycerol [extracellular] + H2O [extracellular] → glycerol [cytosol] + H2O [cytosol]
   Genes: AQP10

7238. Water And Glycerol Transport by Aqp (reversible)
   glycerol [cytosol] + H2O [cytosol] → glycerol [extracellular] + H2O [extracellular]
   Genes: AQP10

7239. Water And Glycerol Transport by Aqp
   glycerol [extracellular] + H2O [extracellular] → glycerol [cytosol] + H2O [cytosol]
   Genes: AQP7

7240. Water And Glycerol Transport by Aqp (reversible)
   glycerol [cytosol] + H2O [cytosol] → glycerol [extracellular] + H2O [extracellular]
   Genes: AQP7

7241. Water And Glycerol Transport by Aqp
   glycerol [extracellular] + H2O [extracellular] → glycerol [cytosol] + H2O [cytosol]
   Genes: AQP3

7242. Water And Glycerol Transport by Aqp (reversible)
   glycerol [cytosol] + H2O [cytosol] → glycerol [extracellular] + H2O [extracellular]
   Genes: AQP3

7243. MAR00469
   ATP [cytosol] + H2O [cytosol] + PE-LD pool [cytosol] → ADP [cytosol] + H+ [cytosol] + PE-LD pool [extracellular] + Pi [cytosol]

7244. Phosphatidylethanolamine Flippase, EC 3.6.3.1
   ATP [cytosol] + H2O [cytosol] + PE-LD pool [extracellular] → ADP [cytosol] + H+ [cytosol] + PE-LD pool [cytosol] + Pi [cytosol]
   Genes: ABCB4

7245. Phosphatidylethanolamine Flippase, EC 3.6.3.1
   ATP [cytosol] + H2O [cytosol] + PE-LD pool [cytosol] → ADP [cytosol] + H+ [cytosol] + PE-LD pool [mitochondria] + Pi [cytosol]
   Genes: ATP8A1

7246. MAR08528
   PE-LD pool [cytosol] ⇌ PE-LD pool [mitochondria]

7247. Phosphatidylethanolamine Flippase, EC 3.6.3.1
   ATP [cytosol] + H2O [cytosol] + PE-LD pool [cytosol] → ADP [cytosol] + H+ [cytosol] + PE-LD pool [mitochondria] + Pi [cytosol]
   Genes: ATP10A

7248. Phosphatidylethanolamine Transport, EC 2.3.1.12
   PE-LD pool [extracellular] ⇌ PE-LD pool [cytosol]

7249. MAR08527
   PE-LD pool [cytosol] ⇌ PE-LD pool [Golgi apparatus]

7250. Phosphatidylethanolamine Flippase, EC 3.6.3.1
   ATP [cytosol] + H2O [cytosol] + PE-LD pool [extracellular] → ADP [cytosol] + H+ [cytosol] + PE-LD pool [cytosol] + Pi [cytosol]
   Genes: ATP8A1

7251. Phosphatidylethanolamine Flippase, EC 3.6.3.1
   ATP [cytosol] + H2O [cytosol] + PE-LD pool [extracellular] → ADP [cytosol] + H+ [cytosol] + PE-LD pool [cytosol] + Pi [cytosol]
   Genes: ATP10A

7252. Transport of Iron (Fe2+), Mitochondrial
   Fe2+ [cytosol] + H+ [inner mitochondria] → Fe2+ [mitochondria] + H+ [mitochondria]

7253. MAR01086
   leukotriene E4 [cytosol] ⇌ leukotriene E4 [extracellular]
   Genes: SLC22A10

7254. MAR01089
   leukotriene E4 [cytosol] ⇌ leukotriene E4 [nucleus]

7255. MAR01094
   leukotriene A4 [cytosol] ⇌ leukotriene A4 [nucleus]

7256. MAR01104
   leukotriene B4 [cytosol] ⇌ leukotriene B4 [peroxisome]

7257. MAR01286
   leukotriene E4 [cytosol] → leukotriene E4 [peroxisome]

7258. MAR01306
   prostaglandin G2 [cytosol] ⇌ prostaglandin G2 [endoplasmic reticulum]

7259. Transport of Thromboxane B2
   thromboxane B2 [cytosol] ⇌ thromboxane B2 [endoplasmic reticulum]

7260. MAR01392_EXP_1, EC 1.14.99.1
   2 H+ [cytosol] + prostaglandin G1 [cytosol] → H2O [endoplasmic reticulum] + prostaglandin H1 [cytosol]
   Genes: PTGS2

7261. (reversible), EC 1.14.99.1
   H2O [endoplasmic reticulum] + prostaglandin H1 [cytosol] → 2 H+ [cytosol] + prostaglandin G1 [cytosol]
   Genes: PTGS2

7262. MAR01392_EXP_2, EC 1.14.99.1
   2 H+ [cytosol] + prostaglandin G1 [cytosol] → H2O [endoplasmic reticulum] + prostaglandin H1 [cytosol]
   Genes: PTGS1

7263. (reversible), EC 1.14.99.1
   H2O [endoplasmic reticulum] + prostaglandin H1 [cytosol] → 2 H+ [cytosol] + prostaglandin G1 [cytosol]
   Genes: PTGS1

7264. Histamine Secretion via Secretory Vesicle (ATP Driven), EC 2.7.1.1
   ATP [cytosol] + H2O [cytosol] + histamine [cytosol] → ADP [cytosol] + H+ [cytosol] + histamine [extracellular] + Pi [cytosol]
   Genes: SLC18A1

7265. MAR04999
   histamine [cytosol] ⇌ histamine [extracellular]
   Genes: SLC22A2 or SLC22A3 or SLC22A1

7266. Histamine Secretion via Secretory Vesicle (ATP Driven), EC 2.7.1.1
   ATP [cytosol] + H2O [cytosol] + histamine [cytosol] → ADP [cytosol] + H+ [cytosol] + histamine [extracellular] + Pi [cytosol]
   Genes: SLC18A2

7267. Metanephrine Secretion via Secretory Vesicle (ATP Driven), EC 1.1.1.37
   ATP [cytosol] + H2O [cytosol] + L-metanephrine [cytosol] → ADP [cytosol] + H+ [cytosol] + L-metanephrine [extracellular] + Pi [cytosol]

7268. Transport of Metanephrine
   L-metanephrine [extracellular] ⇌ L-metanephrine [cytosol]

7269. MAR08922
   2 ATP [cytosol] + 2 H2O [cytosol] + 3 L-metanephrine [cytosol] → 2 ADP [cytosol] + 2 H+ [cytosol] + 3 L-metanephrine [extracellular] + 2 Pi [cytosol]

7270. MAR01530
   cholesterol [cytosol] ⇌ cholesterol [endoplasmic reticulum]

7271. MAR01910
   ATP [endoplasmic reticulum] + cholesterol [endoplasmic reticulum] + H2O [endoplasmic reticulum] → ADP [endoplasmic reticulum] + cholesterol [cytosol] + H+ [endoplasmic reticulum] + Pi [endoplasmic reticulum]

7272. MAR01911_EXP_1
   ATP [cytosol] + cholesterol [cytosol] + H2O [cytosol] → ADP [cytosol] + cholesterol [extracellular] + H+ [cytosol] + Pi [cytosol]
   Genes: ABCG5 and ABCG8

7273. MAR01911_EXP_2
   ATP [cytosol] + cholesterol [cytosol] + H2O [cytosol] → ADP [cytosol] + cholesterol [extracellular] + H+ [cytosol] + Pi [cytosol]
   Genes: ABCA1

7274. MAR01911_EXP_3
   ATP [cytosol] + cholesterol [cytosol] + H2O [cytosol] → ADP [cytosol] + cholesterol [extracellular] + H+ [cytosol] + Pi [cytosol]
   Genes: ABCG1

7275. MAR01916
   cholesterol [cytosol] ⇌ cholesterol [Golgi apparatus]
   Genes: HDLBP or NPC1

7276. MAR08661
   ATP [cytosol] + cholesterol [Golgi apparatus] + H2O [cytosol] → ADP [cytosol] + cholesterol [cytosol] + H+ [cytosol] + Pi [cytosol]
   Genes: ABCA1

7277. MAR01917
   cholesterol [cytosol] ⇌ cholesterol [lysosome]
   Genes: HDLBP or NPC1

7278. MAR05045
   cholesterol [lysosome] ⇌ cholesterol [endoplasmic reticulum]

7279. ATP-Binding Cassette (ABC) Tcdb:3.A.1.204.5
   ATP [endoplasmic reticulum] + cholesterol [endoplasmic reticulum] + H2O [endoplasmic reticulum] → ADP [endoplasmic reticulum] + cholesterol [extracellular] + H+ [endoplasmic reticulum] + Pi [endoplasmic reticulum]
   Genes: ABCG5 and ABCG8

7280. Secretion of Noradrenaline  via Secretory Vesicle (ATP Driven), EC 2.7.7.18
   ATP [cytosol] + H2O [cytosol] + noradrenaline [cytosol] → ADP [cytosol] + H+ [cytosol] + noradrenaline [extracellular] + Pi [cytosol]
   Genes: SLC18A1

7281. MAR06241
   noradrenaline [cytosol] ⇌ noradrenaline [extracellular]
   Genes: SLC22A2 or SLC22A3 or SLC29A4 or SLC22A1

7282. MAR06242_EXP_1
   2 Na+ [extracellular] + noradrenaline [extracellular] → 2 Na+ [cytosol] + noradrenaline [cytosol]
   Genes: SLC6A2

7283. Secretion of Noradrenaline  via Secretory Vesicle (ATP Driven), EC 2.7.7.18
   ATP [cytosol] + H2O [cytosol] + noradrenaline [cytosol] → ADP [cytosol] + H+ [cytosol] + noradrenaline [extracellular] + Pi [cytosol]
   Genes: SLC18A2

7284. MAR06242_EXP_2
   2 Na+ [extracellular] + noradrenaline [extracellular] → 2 Na+ [cytosol] + noradrenaline [cytosol]
   Genes: SLC6A3

7285. MAR07637_EXP_1
   2 ATP [cytosol] + 2 H2O [cytosol] + 3 noradrenaline [cytosol] → 2 ADP [cytosol] + 2 H+ [cytosol] + 3 noradrenaline [extracellular] + 2 Pi [cytosol]
   Genes: SLC18A1

7286. MAR09615_EXP_1
   Na+ [extracellular] + noradrenaline [extracellular] → Na+ [cytosol] + noradrenaline [cytosol]
   Genes: SLC6A2

7287. MAR07637_EXP_2
   2 ATP [cytosol] + 2 H2O [cytosol] + 3 noradrenaline [cytosol] → 2 ADP [cytosol] + 2 H+ [cytosol] + 3 noradrenaline [extracellular] + 2 Pi [cytosol]
   Genes: SLC18A2

7288. MAR09615_EXP_2
   Na+ [extracellular] + noradrenaline [extracellular] → Na+ [cytosol] + noradrenaline [cytosol]
   Genes: SLC6A3

7289. MAR01619, EC 6.2.1.7
   3alpha,7alpha,12alpha-trihydroxy-5beta-cholestanate [cytosol] ⇌ 3alpha,7alpha,12alpha-trihydroxy-5beta-cholestanate [endoplasmic reticulum]
   Genes: SLC27A5 or SLC27A2

7290. 3alpha,7alpha-Dihydroxy-5beta-cholestanate:CoA ligase (AMP-forming), EC 6.2.1.7
   3alpha,7alpha,12alpha-trihydroxy-5beta-cholestanate [cytosol] ⇌ 3alpha,7alpha,12alpha-trihydroxy-5beta-cholestanate [mitochondria]
   Genes: SLC27A5 or SLC27A2

7291. Lipid, Flip-Flop Intracellular Transport, EC 2.3.1.21
   3alpha,7alpha,12alpha-trihydroxy-5beta-cholestanate [mitochondria] ⇌ 3alpha,7alpha,12alpha-trihydroxy-5beta-cholestanate [peroxisome]

7292. MAR01623
   3alpha,7alpha,12alpha-trihydroxy-5beta-cholestanate [cytosol] ⇌ 3alpha,7alpha,12alpha-trihydroxy-5beta-cholestanate [peroxisome]

7293. MAR01622
   3alpha,7alpha,12alpha-trihydroxy-5beta-cholestanate [cytosol] + ATP [cytosol] + H2O [cytosol] → 3alpha,7alpha,12alpha-trihydroxy-5beta-cholestanate [peroxisome] + ADP [cytosol] + H+ [cytosol] + Pi [cytosol]
   Genes: ABCD3

7294. Transport of Pristanoyl Coenzyme A, Peroxisomal
   Pristanoyl Coenzyme A [peroxisome] ⇌ Pristanoyl Coenzyme A [cytosol]

7295. Transport of Pristanoylcoa from Cytosol to Peroxisomes.
   ATP [cytosol] + H2O [cytosol] + Pristanoyl Coenzyme A [cytosol] → ADP [cytosol] + H+ [cytosol] + Pi [cytosol] + Pristanoyl Coenzyme A [peroxisome]
   Genes: ABCD3

7296. Phosphatidylserine Scramblase
   PS-LD pool [cytosol] ⇌ PS-LD pool [Golgi apparatus]

7297. Phosphatidylserine Flippase
   ATP [cytosol] + H2O [cytosol] + PS-LD pool [extracellular] → ADP [cytosol] + H+ [cytosol] + Pi [cytosol] + PS-LD pool [cytosol]
   Genes: ATP8A1

7298. Phosphatidylserine Flippase
   ATP [cytosol] + H2O [cytosol] + PS-LD pool [cytosol] → ADP [cytosol] + H+ [cytosol] + Pi [cytosol] + PS-LD pool [mitochondria]
   Genes: ATP8A1

7299. Phosphatidylserine Flippase
   ATP [cytosol] + H2O [cytosol] + PS-LD pool [cytosol] → ADP [cytosol] + H+ [cytosol] + Pi [cytosol] + PS-LD pool [mitochondria]
   Genes: ATP10A

7300. Transport of Phosphatidylserine, EC 2.7.8.8
   PS-LD pool [extracellular] ⇌ PS-LD pool [cytosol]

7301. Phosphatidylserine Transport by ABCa1
   ATP [cytosol] + H2O [cytosol] + PS-LD pool [cytosol] → ADP [cytosol] + H+ [cytosol] + Pi [cytosol] + PS-LD pool [extracellular]
   Genes: ABCA1

7302. Phosphatidylserine Flippase
   ATP [cytosol] + H2O [cytosol] + PS-LD pool [extracellular] → ADP [cytosol] + H+ [cytosol] + Pi [cytosol] + PS-LD pool [cytosol]
   Genes: ATP10A

7303. MAR01672
   7alpha-hydroxycholest-4-en-3-one [cytosol] ⇌ 7alpha-hydroxycholest-4-en-3-one [endoplasmic reticulum]

7304. Active Transport
   7alpha-hydroxycholest-4-en-3-one [endoplasmic reticulum] + ATP [endoplasmic reticulum] + H2O [endoplasmic reticulum] → 7alpha-hydroxycholest-4-en-3-one [cytosol] + ADP [endoplasmic reticulum] + H+ [endoplasmic reticulum] + Pi [endoplasmic reticulum]

7305. Transport of 7Alpha-Hydroxycholest-4-En-3-One, Active Transport
   7alpha-hydroxycholest-4-en-3-one [cytosol] + ATP [cytosol] + H2O [cytosol] → 7alpha-hydroxycholest-4-en-3-one [extracellular] + ADP [cytosol] + H+ [cytosol] + Pi [cytosol]
   Genes: ABCB11

7306. Transport of 7Alpha-Hydroxycholest-4-En-3-One, Sodium Symport (reversible)
   7alpha-hydroxycholest-4-en-3-one [extracellular] + Na+ [extracellular] → 7alpha-hydroxycholest-4-en-3-one [cytosol] + Na+ [cytosol]
   Genes: SLC10A1

7307. Transport of 7Alpha-Hydroxycholest-4-En-3-One, Active Transport
   7alpha-hydroxycholest-4-en-3-one [cytosol] + ATP [cytosol] + H2O [cytosol] → 7alpha-hydroxycholest-4-en-3-one [extracellular] + ADP [cytosol] + H+ [cytosol] + Pi [cytosol]
   Genes: ABCC3

7308. Transport of 7Alpha-Hydroxycholest-4-En-3-One, Active Transport
   7alpha-hydroxycholest-4-en-3-one [cytosol] + ATP [cytosol] + H2O [cytosol] → 7alpha-hydroxycholest-4-en-3-one [extracellular] + ADP [cytosol] + H+ [cytosol] + Pi [cytosol]
   Genes: ABCC11

7309. Transport of 7Alpha-Hydroxycholest-4-En-3-One, Sodium Symport
   7alpha-hydroxycholest-4-en-3-one [cytosol] + Na+ [cytosol] → 7alpha-hydroxycholest-4-en-3-one [extracellular] + Na+ [extracellular]
   Genes: SLC10A1

7310. MAR01694, EC 2.3.1.176, 2.3.1.16
   3alpha,7alpha-dihydroxy-5beta-cholestanate [cytosol] ⇌ 3alpha,7alpha-dihydroxy-5beta-cholestanate [mitochondria]
   Genes: ACAA1 or HADHB or MYO5B or ACAA2

7311. MAR01695
   3alpha,7alpha-dihydroxy-5beta-cholestanate [cytosol] ⇌ 3alpha,7alpha-dihydroxy-5beta-cholestanate [endoplasmic reticulum]

7312. MAR01696
   3alpha,7alpha-dihydroxy-5beta-cholestanate [cytosol] + ATP [cytosol] + H2O [cytosol] → 3alpha,7alpha-dihydroxy-5beta-cholestanate [peroxisome] + ADP [cytosol] + H+ [cytosol] + Pi [cytosol]
   Genes: ABCD3

7313. Ribose Transport in via Proton Symporter
   H+ [extracellular] + ribose [extracellular] → H+ [cytosol] + ribose [cytosol]

7314. MAR04958
   ribose [cytosol] ⇌ ribose [extracellular]

7315. MAR01774
   5beta-cholestane-3alpha,7alpha,26-triol [cytosol] → 5beta-cholestane-3alpha,7alpha,26-triol [mitochondria]

7316. Thiamine Transport in via Proton Symport, Mitochondrial, EC 2.3.1.21
   H+ [inner mitochondria] + thiamin [cytosol] → H+ [mitochondria] + thiamin [mitochondria]

7317. Transport into the Mitochondria (Carnitine), EC 2.7.1.28
   tetradecenoylcarnitine(5) [cytosol] ⇌ tetradecenoylcarnitine(5) [mitochondria]
   Genes: SLC25A20

7318. Vitamin D3 Transport from Mitochondria
   vitamin D3 [mitochondria] ⇌ vitamin D3 [cytosol]

7319. MAR02116
   H+ [inner mitochondria] + vitamin D3 [cytosol] → H+ [mitochondria] + vitamin D3 [mitochondria]
   Genes: FOSL1

7320. MAR08015
   vitamin D3 [cytosol] → vitamin D3 [extracellular]

7321. MAR02127
   calcitriol [cytosol] ⇌ calcitriol [mitochondria]

7322. Free Diffusion
   acetone [mitochondria] → acetone [extracellular]

7323. MAR08364_EXP_1
   acetone [extracellular] + H+ [extracellular] → acetone [cytosol] + H+ [cytosol]
   Genes: SLC16A7

7324. MAR08365
   acetone [cytosol] + H+ [inner mitochondria] → acetone [mitochondria] + H+ [mitochondria]
   Genes: SLC16A1

7325. MAR08364_EXP_2
   acetone [extracellular] + H+ [extracellular] → acetone [cytosol] + H+ [cytosol]
   Genes: SLC16A3

7326. MAR08364_EXP_3
   acetone [extracellular] + H+ [extracellular] → acetone [cytosol] + H+ [cytosol]
   Genes: SLC16A1

7327. MAR03008_EXP_1
   ATP [cytosol] + H2O [cytosol] + propanoyl-CoA [cytosol] → ADP [cytosol] + H+ [cytosol] + Pi [cytosol] + propanoyl-CoA [peroxisome]
   Genes: IDH3G

7328. MAR05362
   propanoyl-CoA [cytosol] ⇌ propanoyl-CoA [peroxisome]

7329. MAR03008_EXP_2
   ATP [cytosol] + H2O [cytosol] + propanoyl-CoA [cytosol] → ADP [cytosol] + H+ [cytosol] + Pi [cytosol] + propanoyl-CoA [peroxisome]
   Genes: PDZD4

7330. MAR03008_EXP_3
   ATP [cytosol] + H2O [cytosol] + propanoyl-CoA [cytosol] → ADP [cytosol] + H+ [cytosol] + Pi [cytosol] + propanoyl-CoA [peroxisome]
   Genes: ABCD1

7331. MAR03008_EXP_4
   ATP [cytosol] + H2O [cytosol] + propanoyl-CoA [cytosol] → ADP [cytosol] + H+ [cytosol] + Pi [cytosol] + propanoyl-CoA [peroxisome]
   Genes: SLC6A8

7332. MAR03008_EXP_5
   ATP [cytosol] + H2O [cytosol] + propanoyl-CoA [cytosol] → ADP [cytosol] + H+ [cytosol] + Pi [cytosol] + propanoyl-CoA [peroxisome]
   Genes: PNCK

7333. MAR03008_EXP_6
   ATP [cytosol] + H2O [cytosol] + propanoyl-CoA [cytosol] → ADP [cytosol] + H+ [cytosol] + Pi [cytosol] + propanoyl-CoA [peroxisome]
   Genes: SRPK3

7334. MAR03008_EXP_7
   ATP [cytosol] + H2O [cytosol] + propanoyl-CoA [cytosol] → ADP [cytosol] + H+ [cytosol] + Pi [cytosol] + propanoyl-CoA [peroxisome]
   Genes: BCAP31

7335. MAR04321
   fructose [cytosol] ⇌ fructose [extracellular]
   Genes: SLC2A9 or SLC2A11 or SLC2A8 or SLC2A5 or SLC2A2 or SLC2A7

7336. MAR08872
   fructose [extracellular] + Na+ [extracellular] → fructose [cytosol] + Na+ [cytosol]
   Genes: SLC5A9

7337. MAR04535
   CMP-N-acetylneuraminate [cytosol] ⇌ CMP-N-acetylneuraminate [nucleus]
   Genes: SLC35A1

7338. MAR04743
   5-aminolevulinate [cytosol] ⇌ 5-aminolevulinate [mitochondria]

7339. MAR04860
   inositol [cytosol] → inositol [endoplasmic reticulum]

7340. MAR04861
   inositol [cytosol] ⇌ inositol [extracellular]
   Genes: SLC2A13

7341. MAR08911
   inositol [extracellular] + Na+ [extracellular] → inositol [cytosol] + Na+ [cytosol]
   Genes: SLC5A3

7342. MAR08912_EXP_1
   inositol [extracellular] + 2 Na+ [extracellular] → inositol [cytosol] + 2 Na+ [cytosol]
   Genes: SLC5A11

7343. MAR08912_EXP_2
   inositol [extracellular] + 2 Na+ [extracellular] → inositol [cytosol] + 2 Na+ [cytosol]
   Genes: SLC5A3

7344. MAR09611
   H+ [extracellular] + inositol [extracellular] → H+ [cytosol] + inositol [cytosol]
   Genes: SLC2A13

7345. MAR04949
   urea [cytosol] ⇌ urea [extracellular]
   Genes: AQP9 or SLC14A2 or SLC14A1

7346. (reversible)
   H2O [extracellular] + urea [extracellular] → H2O [cytosol] + urea [cytosol]
   Genes: SLC14A2

7347. MAR04951
   urea [cytosol] ⇌ urea [mitochondria]
   Genes: AQP9

7348. MAR08861_EXP_1
   H2O [cytosol] + urea [cytosol] → H2O [extracellular] + urea [extracellular]
   Genes: SLC14A2

7349. (reversible)
   H2O [extracellular] + urea [extracellular] → H2O [cytosol] + urea [cytosol]
   Genes: SLC14A1

7350. MAR08861_EXP_2
   H2O [cytosol] + urea [cytosol] → H2O [extracellular] + urea [extracellular]
   Genes: SLC14A1

7351. MAR04954
   choline [cytosol] ⇌ choline [extracellular]
   Genes: SLC44A1 or SLC22A2 or SLC44A2 or SLC44A5 or SLC44A3 or SLC22A1 or SLC22A5 or SLC44A4

7352. MAR07734
   choline [extracellular] + Na+ [extracellular] → choline [cytosol] + Na+ [cytosol]
   Genes: SLC5A7

7353. MAR08361
   choline [cytosol] ⇌ choline [nucleus]

7354. MAR08524
   choline [cytosol] ⇌ choline [Golgi apparatus]

7355. MAR08526
   choline [cytosol] ⇌ choline [endoplasmic reticulum]

7356. MAR08657
   choline [cytosol] ⇌ choline [mitochondria]

7357. MAR09620
   chloride [extracellular] + choline [extracellular] + Na+ [extracellular] → chloride [cytosol] + choline [cytosol] + Na+ [cytosol]
   Genes: SLC5A7

7358. MAR04983
   Na+ [extracellular] + thymidine [extracellular] → Na+ [cytosol] + thymidine [cytosol]
   Genes: SLC28A1

7359. MAR05033
   thymidine [cytosol] ⇌ thymidine [mitochondria]
   Genes: SLC29A1

7360. MAR05034
   thymidine [cytosol] ⇌ thymidine [extracellular]
   Genes: SLC29A1 or SLC29A2

7361. MAR06356
   2 Na+ [extracellular] + thymidine [extracellular] → 2 Na+ [cytosol] + thymidine [cytosol]
   Genes: SLC28A3

7362. MAR07726
   thymidine [cytosol] ⇌ thymidine [lysosome]
   Genes: SLC29A3

7363. Thymidine Transport in via Proton Symport Reversible (reversible)
   H+ [cytosol] + thymidine [cytosol] → H+ [extracellular] + thymidine [extracellular]
   Genes: SLC28A3

7364. Thymidine Transport in via Proton Symport Reversible
   H+ [extracellular] + thymidine [extracellular] → H+ [cytosol] + thymidine [cytosol]
   Genes: SLC28A3

7365. MAR04989
   nicotinate [cytosol] ⇌ nicotinate [extracellular]

7366. Transport of Nicotinate
   H+ [extracellular] + nicotinate [extracellular] → H+ [cytosol] + nicotinate [cytosol]
   Genes: SLC22A13

7367. Nicotinate Transport by Smct1 (reversible)
   Na+ [cytosol] + nicotinate [cytosol] → Na+ [extracellular] + nicotinate [extracellular]
   Genes: SLC5A8

7368. Nicotinate Transport by Smct1
   Na+ [extracellular] + nicotinate [extracellular] → Na+ [cytosol] + nicotinate [cytosol]
   Genes: SLC5A8

7369. MAR04992
   creatine [cytosol] ⇌ creatine [extracellular]
   Genes: SLC6A8

7370. MAR08429
   creatine [extracellular] + 2 Na+ [extracellular] → creatine [cytosol] + 2 Na+ [cytosol]
   Genes: SLC6A8

7371. MAR08428
   creatine [cytosol] → creatine [mitochondria]

7372. MAR04997
   deoxyguanosine [cytosol] → deoxyguanosine [mitochondria]
   Genes: SLC29A1 or SLC29A2

7373. MAR05003
   cytidine [cytosol] ⇌ cytidine [extracellular]
   Genes: SLC29A1 or SLC29A2

7374. MAR05038
   cytidine [extracellular] + Na+ [extracellular] → cytidine [cytosol] + Na+ [cytosol]
   Genes: SLC28A1

7375. MAR07722
   cytidine [cytosol] ⇌ cytidine [lysosome]
   Genes: SLC29A3

7376. MAR07723
   cytidine [cytosol] ⇌ cytidine [mitochondria]
   Genes: SLC29A1

7377. MAR08447
   cytidine [cytosol] ⇌ cytidine [nucleus]

7378. Cytidine Transport in via Proton Symport, Reversible (reversible)
   cytidine [cytosol] + H+ [cytosol] → cytidine [extracellular] + H+ [extracellular]
   Genes: SLC28A3

7379. MAR06361
   cytidine [extracellular] + 2 Na+ [extracellular] → cytidine [cytosol] + 2 Na+ [cytosol]
   Genes: SLC28A3

7380. Cytidine Transport in via Proton Symport, Reversible
   cytidine [extracellular] + H+ [extracellular] → cytidine [cytosol] + H+ [cytosol]
   Genes: SLC28A3

7381. MAR05008
   deoxyuridine [cytosol] ⇌ deoxyuridine [extracellular]
   Genes: SLC29A1 or SLC29A2

7382. MAR06352_EXP_1
   deoxyuridine [extracellular] + Na+ [extracellular] → deoxyuridine [cytosol] + Na+ [cytosol]
   Genes: SLC28A2

7383. MAR08868
   deoxyuridine [cytosol] ⇌ deoxyuridine [nucleus]

7384. MAR06352_EXP_2
   deoxyuridine [extracellular] + Na+ [extracellular] → deoxyuridine [cytosol] + Na+ [cytosol]
   Genes: SLC28A1

7385. MAR06352_EXP_3
   deoxyuridine [extracellular] + Na+ [extracellular] → deoxyuridine [cytosol] + Na+ [cytosol]
   Genes: SLC28A3

7386. MAR06362
   deoxyuridine [extracellular] + 2 Na+ [extracellular] → deoxyuridine [cytosol] + 2 Na+ [cytosol]
   Genes: SLC28A3

7387. MAR05013
   spermine [cytosol] ⇌ spermine [extracellular]
   Genes: SLC22A1

7388. Spermine Transport via Proton Antiport
   H+ [cytosol] + spermine [extracellular] → H+ [extracellular] + spermine [cytosol]

7389. MAR06928
   spermine [cytosol] ⇌ spermine [peroxisome]

7390. Spermine Transport via Proton Antiport (reversible)
   H+ [extracellular] + spermine [cytosol] → H+ [cytosol] + spermine [extracellular]

7391. MAR05021_EXP_1
   ascorbate [extracellular] + Na+ [extracellular] → ascorbate [cytosol] + Na+ [cytosol]
   Genes: SLC23A2

7392. MAR08618
   ascorbate [cytosol] ⇌ ascorbate [extracellular]

7393. MAR05021_EXP_2
   ascorbate [extracellular] + Na+ [extracellular] → ascorbate [cytosol] + Na+ [cytosol]
   Genes: SLC23A1

7394. MAR06275_EXP_1
   ascorbate [extracellular] + 2 Na+ [extracellular] → ascorbate [cytosol] + 2 Na+ [cytosol]
   Genes: SLC23A2

7395. MAR06275_EXP_2
   ascorbate [extracellular] + 2 Na+ [extracellular] → ascorbate [cytosol] + 2 Na+ [cytosol]
   Genes: SLC23A1

7396. MAR05035
   uridine [cytosol] ⇌ uridine [extracellular]
   Genes: SLC29A1 or SLC29A2

7397. MAR06351_EXP_1
   Na+ [extracellular] + uridine [extracellular] → Na+ [cytosol] + uridine [cytosol]
   Genes: SLC28A2

7398. MAR07718
   uridine [cytosol] ⇌ uridine [lysosome]
   Genes: SLC29A3

7399. MAR07719
   uridine [cytosol] ⇌ uridine [mitochondria]
   Genes: SLC29A1

7400. MAR08862
   uridine [cytosol] ⇌ uridine [nucleus]

7401. Uridine Transport in via Proton Symport Reversible (reversible)
   H+ [cytosol] + uridine [cytosol] → H+ [extracellular] + uridine [extracellular]
   Genes: SLC28A3

7402. MAR06351_EXP_2
   Na+ [extracellular] + uridine [extracellular] → Na+ [cytosol] + uridine [cytosol]
   Genes: SLC28A1

7403. MAR06358
   2 Na+ [extracellular] + uridine [extracellular] → 2 Na+ [cytosol] + uridine [cytosol]
   Genes: SLC28A3

7404. Uridine Transport in via Proton Symport Reversible
   H+ [extracellular] + uridine [extracellular] → H+ [cytosol] + uridine [cytosol]
   Genes: SLC28A3

7405. MAR05039
   deoxyadenosine [extracellular] + Na+ [extracellular] → deoxyadenosine [cytosol] + Na+ [cytosol]
   Genes: SLC28A1

7406. MAR06367
   deoxyadenosine [cytosol] ⇌ deoxyadenosine [extracellular]
   Genes: SLC29A1 or SLC29A2

7407. MAR06363
   deoxyadenosine [extracellular] + 2 Na+ [extracellular] → deoxyadenosine [cytosol] + 2 Na+ [cytosol]
   Genes: SLC28A3

7408. MAR05040
   deoxycytidine [extracellular] + Na+ [extracellular] → deoxycytidine [cytosol] + Na+ [cytosol]
   Genes: SLC28A1

7409. MAR06368
   deoxycytidine [cytosol] ⇌ deoxycytidine [extracellular]
   Genes: SLC29A1 or SLC29A2

7410. MAR06364
   deoxycytidine [extracellular] + 2 Na+ [extracellular] → deoxycytidine [cytosol] + 2 Na+ [cytosol]
   Genes: SLC28A3

7411. MAR08475
   deoxycytidine [cytosol] ⇌ deoxycytidine [mitochondria]
   Genes: SLC29A1 or SLC29A2

7412. MAR08476
   deoxycytidine [cytosol] ⇌ deoxycytidine [nucleus]
   Genes: SLC29A1 or SLC29A2

7413. MAR05041
   deoxyguanosine [extracellular] + Na+ [extracellular] → deoxyguanosine [cytosol] + Na+ [cytosol]
   Genes: SLC28A2

7414. MAR06366
   deoxyguanosine [cytosol] ⇌ deoxyguanosine [extracellular]
   Genes: SLC29A1 or SLC29A2

7415. MAR06359
   deoxyguanosine [extracellular] + 2 Na+ [extracellular] → deoxyguanosine [cytosol] + 2 Na+ [cytosol]
   Genes: SLC28A3

7416. MAR05348_EXP_1
   2-oxobutyrate [cytosol] + H+ [cytosol] → 2-oxobutyrate [mitochondria] + H+ [mitochondria]
   Genes: SLC16A8

7417. MAR05349_EXP_1
   2-oxobutyrate [mitochondria] + H+ [inner mitochondria] → 2-oxobutyrate [cytosol] + H+ [mitochondria]
   Genes: SLC16A8

7418. MAR05348_EXP_2
   2-oxobutyrate [cytosol] + H+ [cytosol] → 2-oxobutyrate [mitochondria] + H+ [mitochondria]
   Genes: SLC16A6

7419. MAR05349_EXP_2
   2-oxobutyrate [mitochondria] + H+ [inner mitochondria] → 2-oxobutyrate [cytosol] + H+ [mitochondria]
   Genes: SLC16A6

7420. MAR05348_EXP_3
   2-oxobutyrate [cytosol] + H+ [cytosol] → 2-oxobutyrate [mitochondria] + H+ [mitochondria]
   Genes: SLC16A7

7421. MAR05349_EXP_3
   2-oxobutyrate [mitochondria] + H+ [inner mitochondria] → 2-oxobutyrate [cytosol] + H+ [mitochondria]
   Genes: SLC16A7

7422. MAR05348_EXP_4
   2-oxobutyrate [cytosol] + H+ [cytosol] → 2-oxobutyrate [mitochondria] + H+ [mitochondria]
   Genes: SLC16A3

7423. MAR05349_EXP_4
   2-oxobutyrate [mitochondria] + H+ [inner mitochondria] → 2-oxobutyrate [cytosol] + H+ [mitochondria]
   Genes: SLC16A3

7424. MAR05348_EXP_5
   2-oxobutyrate [cytosol] + H+ [cytosol] → 2-oxobutyrate [mitochondria] + H+ [mitochondria]
   Genes: SLC16A1

7425. MAR05349_EXP_5
   2-oxobutyrate [mitochondria] + H+ [inner mitochondria] → 2-oxobutyrate [cytosol] + H+ [mitochondria]
   Genes: SLC16A1

7426. MAR05348_EXP_6
   2-oxobutyrate [cytosol] + H+ [cytosol] → 2-oxobutyrate [mitochondria] + H+ [mitochondria]
   Genes: SLC16A4

7427. MAR05349_EXP_6
   2-oxobutyrate [mitochondria] + H+ [inner mitochondria] → 2-oxobutyrate [cytosol] + H+ [mitochondria]
   Genes: SLC16A4

7428. MAR05348_EXP_7
   2-oxobutyrate [cytosol] + H+ [cytosol] → 2-oxobutyrate [mitochondria] + H+ [mitochondria]
   Genes: SLC16A5

7429. MAR05349_EXP_7
   2-oxobutyrate [mitochondria] + H+ [inner mitochondria] → 2-oxobutyrate [cytosol] + H+ [mitochondria]
   Genes: SLC16A5

7430. Transport by Monocarboxylate Transporter-2 into Extracellular Space (reversible)
   2-oxobutyrate [cytosol] + H+ [cytosol] → 2-oxobutyrate [extracellular] + H+ [extracellular]
   Genes: SLC16A7

7431. Transport by Monocarboxylate Transporter-2 into Extracellular Space
   2-oxobutyrate [extracellular] + H+ [extracellular] → 2-oxobutyrate [cytosol] + H+ [cytosol]
   Genes: SLC16A7

7432. MAR05361
   propanoyl-CoA [cytosol] ⇌ propanoyl-CoA [mitochondria]

7433. MAR05420
   Fe2+ [cytosol] → Fe2+ [mitochondria]
   Genes: SLC25A37 or SLC25A28

7434. MAR05424
   N-acetylneuraminate [cytosol] ⇌ N-acetylneuraminate [nucleus]

7435. MAR05435_EXP_1
   2 Na+ [extracellular] + taurolithocholate [extracellular] → 2 Na+ [cytosol] + taurolithocholate [cytosol]
   Genes: SLC10A1

7436. Transprot of Taurolithocholate, Peroxisomal
   taurolithocholate [cytosol] ⇌ taurolithocholate [peroxisome]

7437. MAR05435_EXP_2
   2 Na+ [extracellular] + taurolithocholate [extracellular] → 2 Na+ [cytosol] + taurolithocholate [cytosol]
   Genes: SLC10A2

7438. MAR05437_EXP_1
   2 Na+ [extracellular] + tauroursodeoxycholate [extracellular] → 2 Na+ [cytosol] + tauroursodeoxycholate [cytosol]
   Genes: SLC10A1

7439. Transport of Bile Acid, Tauroursodeoxycholate, Active Transport
   ATP [cytosol] + H2O [cytosol] + tauroursodeoxycholate [cytosol] → ADP [cytosol] + H+ [cytosol] + Pi [cytosol] + tauroursodeoxycholate [extracellular]
   Genes: ABCB11

7440. MAR05437_EXP_2
   2 Na+ [extracellular] + tauroursodeoxycholate [extracellular] → 2 Na+ [cytosol] + tauroursodeoxycholate [cytosol]
   Genes: SLC10A2

7441. Transport of Bile Acid, Tauroursodeoxycholate, Active Transport
   ATP [cytosol] + H2O [cytosol] + tauroursodeoxycholate [cytosol] → ADP [cytosol] + H+ [cytosol] + Pi [cytosol] + tauroursodeoxycholate [extracellular]
   Genes: ABCC3

7442. Transport of Bile Acid, Tauroursodeoxycholate, Active Transport
   ATP [cytosol] + H2O [cytosol] + tauroursodeoxycholate [cytosol] → ADP [cytosol] + H+ [cytosol] + Pi [cytosol] + tauroursodeoxycholate [extracellular]
   Genes: ABCC11

7443. MAR05444
   ATP [cytosol] + H2O [cytosol] + S-glutathionyl-2-4-dinitrobenzene [cytosol] → ADP [cytosol] + H+ [cytosol] + Pi [cytosol] + S-glutathionyl-2-4-dinitrobenzene [extracellular]
   Genes: ABCC5

7444. MAR05445
   ATP [cytosol] + H2O [cytosol] + S-glutathionyl-ethacrynic acid [cytosol] → ADP [cytosol] + H+ [cytosol] + Pi [cytosol] + S-glutathionyl-ethacrynic acid [extracellular]
   Genes: ABCC5

7445. MAR05987_EXP_1
   Fe2+ [extracellular] + H+ [extracellular] → Fe2+ [cytosol] + H+ [cytosol]
   Genes: SLC11A1

7446. MAR09197
   Fe2+ [cytosol] → Fe2+ [extracellular]
   Genes: SLC40A1

7447. MAR05987_EXP_2
   Fe2+ [extracellular] + H+ [extracellular] → Fe2+ [cytosol] + H+ [cytosol]
   Genes: SLC11A2

7448. MAR05987_EXP_3
   Fe2+ [extracellular] + H+ [extracellular] → Fe2+ [cytosol] + H+ [cytosol]
   Genes: SLC40A1

7449. MAR05989_EXP_1
   H+ [extracellular] + zinc [extracellular] → H+ [cytosol] + zinc [cytosol]
   Genes: SLC7A6

7450. MAR06370
   zinc [cytosol] → zinc [extracellular]
   Genes: SLC30A1

7451. MAR05989_EXP_10
   H+ [extracellular] + zinc [extracellular] → H+ [cytosol] + zinc [cytosol]
   Genes: SLC39A2

7452. MAR09199
   zinc [cytosol] → zinc [Golgi apparatus]
   Genes: SLC30A6 or SLC30A7

7453. MAR09200
   zinc [cytosol] ⇌ zinc [endoplasmic reticulum]
   Genes: SLC39A7

7454. MAR05989_EXP_11
   H+ [extracellular] + zinc [extracellular] → H+ [cytosol] + zinc [cytosol]
   Genes: SLC39A10

7455. MAR05989_EXP_2
   H+ [extracellular] + zinc [extracellular] → H+ [cytosol] + zinc [cytosol]
   Genes: SLC39A14

7456. MAR05989_EXP_3
   H+ [extracellular] + zinc [extracellular] → H+ [cytosol] + zinc [cytosol]
   Genes: SLC11A2

7457. MAR05989_EXP_4
   H+ [extracellular] + zinc [extracellular] → H+ [cytosol] + zinc [cytosol]
   Genes: SLC39A8

7458. MAR05989_EXP_5
   H+ [extracellular] + zinc [extracellular] → H+ [cytosol] + zinc [cytosol]
   Genes: SLC39A5

7459. MAR05989_EXP_6
   H+ [extracellular] + zinc [extracellular] → H+ [cytosol] + zinc [cytosol]
   Genes: SLC39A6

7460. MAR05989_EXP_7
   H+ [extracellular] + zinc [extracellular] → H+ [cytosol] + zinc [cytosol]
   Genes: SLC39A3